blankName (saracardoso/Metabolic_Models): Glycerolipid metabolism
Organism: Homo sapiens
74 reactions and 66 genes.

reaction | equation | compartment | EC | gene rule | PMID
MAR00453 | glyceraldehyde + H+ + NADPH <-> glycerol + NADP+ | cytosol | 1.1.1.1, 1.1.1.2, 1.1.1.21, 1.1.1.72 | AKR1B1 or AKR1A1 or ADH6 or ADH1A or ADH7 or ADH1B or ADH5 or AKR1B10 or ADH4 or ADH1C | 11716357, 6753936, 6815419, 8916913, 9693960
MAR00456 | glyceraldehyde + H2O + NAD+ -> glycerate + 2 H+ + NADH | cytosol | 1.2.1.3 | ALDH3A2 or ALDH2 or ALDH1B1 or ALDH9A1 or ALDH7A1 | 12705826, 170276, 6189823, 6285247, 8155713
MAR00458 | glycerol + NADP+ -> glyceraldehyde + H+ + NADPH | mitochondria | 1.1.1.1, 1.1.1.2, 1.1.1.21, 1.1.1.72 | AKR1B1 or AKR1A1 or ADH6 or ADH1A or ADH7 or ADH1B or ADH5 or AKR1B10 or ADH4 or ADH1C | 11716357, 6753936, 6815419, 8916913, 9693960 Closed in the default model.
MAR00459 | glyceraldehyde + H2O + NAD+ -> glycerate + 2 H+ + NADH | mitochondria | 1.2.1.3 | ALDH3A2 or ALDH2 or ALDH1B1 or ALDH9A1 or ALDH7A1 | 12705826, 170276, 6189823, 6285247, 8155713 Closed in the default model.
MAR00486 | lauroyl-CoA + sn-glycerol-3-phosphate -> 1-acylglycerol-3P-laur + CoA | cytosol | 2.3.1.15 | GPAM or GPAT3 or GPAT4 or GPAT2 | 12573444, 17170135, 17389595 Closed in the default model.
MAR00487 | sn-glycerol-3-phosphate + tridecanoyl-CoA -> 1-acylglycerol-3P-tridec + CoA | cytosol | 2.3.1.15 | GPAM or GPAT3 or GPAT4 or GPAT2 | 12573444, 17170135, 17389595 Closed in the default model.
MAR00488 | myristoyl-CoA + sn-glycerol-3-phosphate -> 1-acylglycerol-3P-myrist + CoA | cytosol | 2.3.1.15 | GPAM or GPAT3 or GPAT4 or GPAT2 | 12573444, 17170135, 17389595 Closed in the default model.
MAR00489 | (9E)-tetradecenoyl-CoA + sn-glycerol-3-phosphate -> 1-acylglycerol-3P-9-tetrade + CoA | cytosol | 2.3.1.15 | GPAM or GPAT3 or GPAT4 or GPAT2 | 12573444, 17170135, 17389595 Closed in the default model.
MAR00490 | (7Z)-tetradecenoyl-CoA + sn-glycerol-3-phosphate -> 1-acylglycerol-3P-7-tetrade + CoA | cytosol | 2.3.1.15 | GPAM or GPAT3 or GPAT4 or GPAT2 | 12573444, 17170135, 17389595 Closed in the default model.
MAR00491 | 5-tetradecenoyl-CoA + sn-glycerol-3-phosphate -> 1-acylglycerol-3P-5-tetrade + CoA | cytosol | 2.3.1.15 | GPAM or GPAT3 or GPAT4 or GPAT2 | 12573444, 17170135, 17389595 Closed in the default model.
MAR00492 | pentadecanoyl-CoA + sn-glycerol-3-phosphate -> 1-acylglycerol-3P-pentade + CoA | cytosol | 2.3.1.15 | GPAM or GPAT3 or GPAT4 or GPAT2 | 12573444, 17170135, 17389595 Closed in the default model.
MAR00493 | palmitoyl-CoA + sn-glycerol-3-phosphate -> 1-acylglycerol-3P-palm + CoA | cytosol | 2.3.1.15 | GPAM or GPAT3 or GPAT4 or GPAT2 | 12573444, 17170135, 17389595 Closed in the default model.
MAR00494 | palmitoleoyl-CoA + sn-glycerol-3-phosphate -> 1-acylglycerol-3P-palmn + CoA | cytosol | 2.3.1.15 | GPAM or GPAT3 or GPAT4 or GPAT2 | 12573444, 17170135, 17389595 Closed in the default model.
MAR00495 | 7-hexadecenoyl-CoA + sn-glycerol-3-phosphate -> 1-acylglycerol-3P-7-hexade + CoA | cytosol | 2.3.1.15 | GPAM or GPAT3 or GPAT4 or GPAT2 | 12573444, 17170135, 17389595 Closed in the default model.
MAR00496 | heptadecanoyl-CoA + sn-glycerol-3-phosphate -> 1-acylglycerol-3P-heptade + CoA | cytosol | 2.3.1.15 | GPAM or GPAT3 or GPAT4 or GPAT2 | 12573444, 17170135, 17389595 Closed in the default model.
MAR00497 | (10Z)-heptadecenoyl-CoA + sn-glycerol-3-phosphate -> 1-acylglycerol-3P-10-heptade + CoA | cytosol | 2.3.1.15 | GPAM or GPAT3 or GPAT4 or GPAT2 | 12573444, 17170135, 17389595 Closed in the default model.
MAR00498 | 9-heptadecenoyl-CoA + sn-glycerol-3-phosphate -> 1-acylglycerol-3P-9-heptade + CoA | cytosol | 2.3.1.15 | GPAM or GPAT3 or GPAT4 or GPAT2 | 12573444, 17170135, 17389595 Closed in the default model.
MAR00499 | sn-glycerol-3-phosphate + stearoyl-CoA -> 1-acylglycerol-3P-stea + CoA | cytosol | 2.3.1.15 | GPAM or GPAT3 or GPAT4 or GPAT2 | 12573444, 17170135, 17389595 Closed in the default model.
MAR00500 | (13Z)-octadecenoyl-CoA + sn-glycerol-3-phosphate -> 1-acylglycerol-3P-13-octade + CoA | cytosol | 2.3.1.15 | GPAM or GPAT3 or GPAT4 or GPAT2 | 12573444, 17170135, 17389595 Closed in the default model.
MAR00501 | cis-vaccenoyl-CoA + sn-glycerol-3-phosphate -> 1-acylglycerol-3P-cis-vac + CoA | cytosol | 2.3.1.15 | GPAM or GPAT3 or GPAT4 or GPAT2 | 12573444, 17170135, 17389595 Closed in the default model.
MAR00502 | oleoyl-CoA + sn-glycerol-3-phosphate -> 1-acylglycerol-3P-ol + CoA | cytosol | 2.3.1.15 | GPAM or GPAT3 or GPAT4 or GPAT2 | 12573444, 17170135, 17389595 Closed in the default model.
MAR00503 | (9E)-octadecenoyl-CoA + sn-glycerol-3-phosphate -> 1-acylglycerol-3P-9-octade + CoA | cytosol | 2.3.1.15 | GPAM or GPAT3 or GPAT4 or GPAT2 | 12573444, 17170135, 17389595 Closed in the default model.
MAR00504 | (7Z)-octadecenoyl-CoA + sn-glycerol-3-phosphate -> 1-acylglycerol-3P-7-octade + CoA | cytosol | 2.3.1.15 | GPAM or GPAT3 or GPAT4 or GPAT2 | 12573444, 17170135, 17389595 Closed in the default model.
MAR00505 | (6Z,9Z)-octadecadienoyl-CoA + sn-glycerol-3-phosphate -> 1-acylglycerol-3P-6,9-octa + CoA | cytosol | 2.3.1.15 | GPAM or GPAT3 or GPAT4 or GPAT2 | 12573444, 17170135, 17389595 Closed in the default model.
MAR00506 | nonadecanoyl-CoA + sn-glycerol-3-phosphate -> 1-acylglycerol-3P-nanode + CoA | cytosol | 2.3.1.15 | GPAM or GPAT3 or GPAT4 or GPAT2 | - Closed in the default model.
MAR00507 | eicosanoyl-CoA + sn-glycerol-3-phosphate -> 1-acylglycerol-3P-eico + CoA | cytosol | 2.3.1.15 | GPAM or GPAT3 or GPAT4 or GPAT2 | 12573444, 17170135, 17389595 Closed in the default model.
MAR00508 | (13Z)-eicosenoyl-CoA + sn-glycerol-3-phosphate -> 1-acylglycerol-3P-13-eicose + CoA | cytosol | 2.3.1.15 | GPAM or GPAT3 or GPAT4 or GPAT2 | 12573444, 17170135, 17389595 Closed in the default model.
MAR00509 | (11Z)-eicosenoyl-CoA + sn-glycerol-3-phosphate -> 1-acylglycerol-3P-11-eico + CoA | cytosol | 2.3.1.15 | GPAM or GPAT3 or GPAT4 or GPAT2 | 12573444, 17170135, 17389595 Closed in the default model.
MAR00510 | 9-eicosenoyl-CoA + sn-glycerol-3-phosphate -> 1-acylglycerol-3P-9-eicose + CoA | cytosol | 2.3.1.15 | GPAM or GPAT3 or GPAT4 or GPAT2 | 12573444, 17170135, 17389595 Closed in the default model.
MAR00511 | (8Z,11Z)-eicosadienoyl-CoA + sn-glycerol-3-phosphate -> 1-acylglycerol-3P-8,11-eico + CoA | cytosol | 2.3.1.15 | GPAM or GPAT3 or GPAT4 or GPAT2 | 12573444, 17170135, 17389595 Closed in the default model.
MAR00512 | (5Z,8Z,11Z)-eicosatrienoyl-CoA + sn-glycerol-3-phosphate -> 1-acylglycerol-3P-5,8,11-eico + CoA | cytosol | 2.3.1.15 | GPAM or GPAT3 or GPAT4 or GPAT2 | 12573444, 17170135, 17389595 Closed in the default model.
MAR00513 | heneicosanoyl-CoA + sn-glycerol-3-phosphate -> 1-acylglycerol-3P-heneico + CoA | cytosol | 2.3.1.15 | GPAM or GPAT3 or GPAT4 or GPAT2 | - Closed in the default model.
MAR00514 | docosanoyl-CoA + sn-glycerol-3-phosphate -> 1-acylglycerol-3P-docosa + CoA | cytosol | 2.3.1.15 | GPAM or GPAT3 or GPAT4 or GPAT2 | 12573444, 17170135, 17389595 Closed in the default model.
MAR00515 | (13Z)-docosenoyl-CoA + sn-glycerol-3-phosphate -> 1-acylglycerol-3P-13-docose + CoA | cytosol | 2.3.1.15 | GPAM or GPAT3 or GPAT4 or GPAT2 | 12573444, 17170135, 17389595 Closed in the default model.
MAR00516 | (11Z)-docosenoyl-CoA + sn-glycerol-3-phosphate -> 1-acylglycerol-3P-11-docose + CoA | cytosol | 2.3.1.15 | GPAM or GPAT3 or GPAT4 or GPAT2 | 12573444, 17170135, 17389595 Closed in the default model.
MAR00517 | sn-glycerol-3-phosphate + tricosanoyl-CoA -> 1-acylglycerol-3P-trico + CoA | cytosol | 2.3.1.15 | GPAM or GPAT3 or GPAT4 or GPAT2 | 12573444, 17170135, 17389595 Closed in the default model.
MAR00518 | sn-glycerol-3-phosphate + tetracosanoyl-CoA -> 1-acylglycerol-3P-tetraco + CoA | cytosol | 2.3.1.15 | GPAM or GPAT3 or GPAT4 or GPAT2 | 12573444, 17170135, 17389595 Closed in the default model.
MAR00519 | (15Z)-tetracosenoyl-CoA + sn-glycerol-3-phosphate -> 1-acylglycerol-3P-15-tetra + CoA | cytosol | 2.3.1.15 | GPAM or GPAT3 or GPAT4 or GPAT2 | 12573444, 17170135, 17389595 Closed in the default model.
MAR00520 | hexacosanoyl-CoA + sn-glycerol-3-phosphate -> 1-acylglycerol-3P-hexacosa + CoA | cytosol | 2.3.1.15 | GPAM or GPAT3 or GPAT4 or GPAT2 | 12573444, 17170135, 17389595 Closed in the default model.
MAR00521 | hexacosenoyl-CoA + sn-glycerol-3-phosphate -> 1-acylglycerol-3P-hexecose + CoA | cytosol | 2.3.1.15 | GPAM or GPAT3 or GPAT4 or GPAT2 | 12573444, 17170135, 17389595 Closed in the default model.
MAR00522 | linolenoyl-CoA + sn-glycerol-3-phosphate -> 1-acylglycerol-3P-linolen + CoA | cytosol | 2.3.1.15 | GPAM or GPAT3 or GPAT4 or GPAT2 | 12573444, 17170135, 17389595 Closed in the default model.
MAR00523 | (6Z,9Z,12Z,15Z)-octadecatetraenoyl-CoA + sn-glycerol-3-phosphate -> 1-acylglycerol-3P-6,9,12,15-octa + CoA | cytosol | 2.3.1.15 | GPAM or GPAT3 or GPAT4 or GPAT2 | 12573444, 17170135, 17389595 Closed in the default model.
MAR00524 | (8Z,11Z,14Z,17Z)-eicosatetraenoyl-CoA + sn-glycerol-3-phosphate -> 1-acylglycerol-3P-8,11,14,17-eico + CoA | cytosol | 2.3.1.15 | GPAM or GPAT3 or GPAT4 or GPAT2 | 12573444, 17170135, 17389595 Closed in the default model.
MAR00525 | (5Z,8Z,11Z,14Z,17Z)-eicosapentaenoyl-CoA + sn-glycerol-3-phosphate -> 1-acylglycerol-3P-5,8,11,14,17-eico + CoA | cytosol | 2.3.1.15 | GPAM or GPAT3 or GPAT4 or GPAT2 | 12573444, 17170135, 17389595 Closed in the default model.
MAR00526 | (7Z,10Z,13Z,16Z,19Z)-docosapentaenoyl-CoA + sn-glycerol-3-phosphate -> 1-acylglycerol-3P-7,10,13,16,19-docosa + CoA | cytosol | 2.3.1.15 | GPAM or GPAT3 or GPAT4 or GPAT2 | 12573444, 17170135, 17389595 Closed in the default model.
MAR00527 | (9Z,12Z,15Z,18Z,21Z)-tetracosapentaenoyl-CoA + sn-glycerol-3-phosphate -> 1-acylglycerol-3P-9,12,15,18,21-tetra + CoA | cytosol | 2.3.1.15 | GPAM or GPAT3 or GPAT4 or GPAT2 | 12573444, 17170135, 17389595 Closed in the default model.
MAR00528 | (6Z,9Z,12Z,15Z,18Z,21Z)-tetracosahexaenoyl-CoA + sn-glycerol-3-phosphate -> 1-acylglycerol-3P-6,9,12,15,18,21-tetra + CoA | cytosol | 2.3.1.15 | GPAM or GPAT3 or GPAT4 or GPAT2 | 12573444, 17170135, 17389595 Closed in the default model.
MAR00529 | (4Z,7Z,10Z,13Z,16Z,19Z)-docosahexaenoyl-CoA + sn-glycerol-3-phosphate -> 1-acylglycerol-3P-4,7,10,13,16,19-doco + CoA | cytosol | 2.3.1.15 | GPAM or GPAT3 or GPAT4 or GPAT2 | 12573444, 17170135, 17389595 Closed in the default model.
MAR00530 | (11Z,14Z,17Z)-eicosatrienoyl-CoA + sn-glycerol-3-phosphate -> 1-acylglycerol-3P-11,14,17-eico + CoA | cytosol | 2.3.1.15 | GPAM or GPAT3 or GPAT4 or GPAT2 | 12573444, 17170135, 17389595 Closed in the default model.
MAR00531 | 13,16,19-docosatrienoyl-CoA + sn-glycerol-3-phosphate -> 1-acylglycerol-3P-13,16,19-doco + CoA | cytosol | 2.3.1.15 | GPAM or GPAT3 or GPAT4 or GPAT2 | 12573444, 17170135, 17389595 Closed in the default model.
MAR00532 | 10,13,16,19-docosatetraenoyl-CoA + sn-glycerol-3-phosphate -> 1-acylglycerol-3P-10,13,16,19-doco + CoA | cytosol | 2.3.1.15 | GPAM or GPAT3 or GPAT4 or GPAT2 | 12573444, 17170135, 17389595 Closed in the default model.
MAR00533 | 12,15,18,21-tetracosatetraenoyl-CoA + sn-glycerol-3-phosphate -> 1-acylglycerol-3P-12,15,18,21-tetra + CoA | cytosol | 2.3.1.15 | GPAM or GPAT3 or GPAT4 or GPAT2 | 12573444, 17170135, 17389595 Closed in the default model.
MAR00534 | linoleoyl-CoA + sn-glycerol-3-phosphate -> 1-acylglycerol-3P-lin + CoA | cytosol | 2.3.1.15 | GPAM or GPAT3 or GPAT4 or GPAT2 | 12573444, 17170135, 17389595 Closed in the default model.
MAR00535 | gamma-linolenoyl-CoA + sn-glycerol-3-phosphate -> 1-acylglycerol-3P-gamma-lin + CoA | cytosol | 2.3.1.15 | GPAM or GPAT3 or GPAT4 or GPAT2 | 12573444, 17170135, 17389595 Closed in the default model.
MAR00536 | dihomo-gamma-linolenoyl-CoA + sn-glycerol-3-phosphate -> 1-acylglycerol-3P-dihomo-gamma + CoA | cytosol | 2.3.1.15 | GPAM or GPAT3 or GPAT4 or GPAT2 | 12573444, 17170135, 17389595 Closed in the default model.
MAR00537 | arachidonyl-CoA + sn-glycerol-3-phosphate -> 1-acylglycerol-3P-arach + CoA | cytosol | 2.3.1.15 | GPAM or GPAT3 or GPAT4 or GPAT2 | 12573444, 17170135, 17389595 Closed in the default model.
MAR00538 | (7Z,10Z,13Z,16Z)-docosatetraenoyl-CoA + sn-glycerol-3-phosphate -> 1-acylglycerol-3P-7,10,13,16-docosa + CoA | cytosol | 2.3.1.15 | GPAM or GPAT3 or GPAT4 or GPAT2 | 12573444, 17170135, 17389595 Closed in the default model.
MAR00539 | (9Z,12Z,15Z,18Z)-tetracosatetraenoyl-CoA + sn-glycerol-3-phosphate -> 1-acylglycerol-3P-9,12,15,18-tetraco + CoA | cytosol | 2.3.1.15 | GPAM or GPAT3 or GPAT4 or GPAT2 | 12573444, 17170135, 17389595 Closed in the default model.
MAR00540 | (6Z,9Z,12Z,15Z,18Z)-tetracosapentaenoyl-CoA + sn-glycerol-3-phosphate -> 1-acylglycerol-3P-6,9,12,15,18-tetraco + CoA | cytosol | 2.3.1.15 | GPAM or GPAT3 or GPAT4 or GPAT2 | 12573444, 17170135, 17389595 Closed in the default model.
MAR00541 | (4Z,7Z,10Z,13Z,16Z)-docosapentaenoyl-CoA + sn-glycerol-3-phosphate -> 1-acylglycerol-3P-4,7,10,13,16-docosa + CoA | cytosol | 2.3.1.15 | GPAM or GPAT3 or GPAT4 or GPAT2 | 12573444, 17170135, 17389595 Closed in the default model.
MAR00542 | (11Z,14Z)-eicosadienoyl-CoA + sn-glycerol-3-phosphate -> 1-acylglycerol-3P-11,14-eicosa + CoA | cytosol | 2.3.1.15 | GPAM or GPAT3 or GPAT4 or GPAT2 | 12573444, 17170135, 17389595 Closed in the default model.
MAR00543 | (13Z,16Z)-docosadienoyl-CoA + sn-glycerol-3-phosphate -> 1-acylglycerol-3P-13,16-docosa + CoA | cytosol | 2.3.1.15 | GPAM or GPAT3 or GPAT4 or GPAT2 | 12573444, 17170135, 17389595 Closed in the default model.
MAR00544 | 10,13,16-docosatrienoyl-CoA + sn-glycerol-3-phosphate -> 1-acylglycerol-3P-10,13,16-docosa + CoA | cytosol | 2.3.1.15 | GPAM or GPAT3 or GPAT4 or GPAT2 | 12573444, 17170135, 17389595 Closed in the default model.
MAR00673 | 1-acylglycerol-LD-TG1 pool + ATP -> ADP + H+ + 1-acylglycerol-3P pool | cytosol | 2.7.1.94 | AGK | - Closed in the default model.
MAR00588 | 1-acylglycerol-3P pool + acyl-CoA pool -> CoA + phosphatidate-LD-TAG pool | cytosol | 2.3.1.51 | ABHD5 or AGPAT4 or MBOAT2 or AGPAT5 or AGPAT3 or AGPAT2 or MBOAT1 or LCLAT1 or AGPAT1 | 16620771
MAR00596 | H2O + phosphatidate-LD-TAG pool -> 1,2-diacylglycerol-LD-TAG pool + Pi | cytosol | 3.1.3.4 | PLPP1 or LPIN2 or PLPPR2 or PLPPR4 or PLPPR3 or LPIN3 or LPIN1 or PLPP2 or PLPP5 or PLPP3 or PLPP4 | 15258914, 8403799
MAR00674 | 1-acylglycerol-LD-PC pool + ATP -> ADP + H+ + 1-acylglycerol-3P pool | cytosol | 2.7.1.94 | AGK | - Closed in the default model.
MAR00675 | 1-acylglycerol-LD-PE pool + ATP -> ADP + H+ + 1-acylglycerol-3P pool | cytosol | 2.7.1.94 | AGK | - Closed in the default model.
MAR00676 | 1-acylglycerol-LD-PS pool + ATP -> ADP + H+ + 1-acylglycerol-3P pool | cytosol | 2.7.1.94 | AGK | - Closed in the default model.
MAR00677 | 1-acylglycerol-LD-PI pool + ATP -> ADP + H+ + 1-acylglycerol-3P pool | cytosol | 2.7.1.94 | AGK | -
MAR00678 | 1-acylglycerol-LD-SM pool + ATP -> ADP + H+ + 1-acylglycerol-3P pool | cytosol | 2.7.1.94 | AGK | - Closed in the default model.
MAR04296 | ethanolamine-phosphate + H2O -> acetaldehyde + H+ + NH3 + Pi | cytosol | 4.2.3.2 | ETNPPL | 5498429 Closed in the default model.
MAR04390 | DHAP + H2O -> glycerone + Pi | extracellular | 3.1.3.1 | ALPL or ALPP or ALPG or ALPI | 1730777, 3042787 Closed in the default model.
MAR05254 | H2O + PC-LD pool -> 2-lysolecithin pool + H+ + fatty acid pool | lysosome | 3.1.1.4 | PLA2G10 or PLA2G3 or PLA2G4C or PLA2G4A or PLA2G2D or PLA2G12A or PLA2G5 or PLA2G12B or PLA2G2F or PLA2G4D or PLB1 or PLA2G4F or JMJD7-PLA2G4B or PLA2G1B or PLAAT3 or PLA2G6 or PLA2G2C or PLA2G4E or PLA2G2A or PLA2G2E or PLA2G4B | 11275266, 14744027, 7356635 Closed in the default model.